AGORA2 Helicobacter pylori Aklavik117: Pentose and glucuronate interconversions
Organism: Helicobacter pylori Aklavik117
6 reactions and 7 genes.
Reactions are grouped by the subsystem they have in other AGORA2 strains.

- L-arabinose <-> L-Ribulose in the cytoplasm. L-arabinose isomerase (EC 5.3.1.4), encoded by HPAKL117_RS00215. MetaNetX MNXR5440.
- 2-Dehydro-3-deoxy-D-gluconate + ATP -> 2-Dehydro-3-deoxy-D-gluconate 6-phosphate + ADP + proton in the cytoplasm. 2-dehydro-3-deoxygluconokinase (EC 2.7.1.178, 2.7.1.45), encoded by HPAKL117_RS04015.
- D-ribose <-> D-ribulose in the cytoplasm. D ribose aldose ketose isomerase, encoded by HPAKL117_RS06085. MetaNetX MNXR71594.
- gamma-D-Galactonolactone + Water <-> D-Galactonate + proton in the cytoplasm. D-Galactono-1,4-lactone hydroxyacylhydrolase, encoded by WP_015086388.1.
- L-Ribulose 5-phosphate <-> L-Xylulose 5-phosphate in the cytoplasm. L-ribulose-5-phosphate 3-epimerase, encoded by 1055531.3.1528_38.peg. MetaNetX MNXR5347.
- aldehydo-D-xylose <-> D-xylulose in the cytoplasm. xylose isomerase (EC 5.3.1.5), encoded by WP_015086137.1 or HPAKL117_RS05500. MetaNetX MNXR93714.